One subsystem of Gluconobacter oxydans 621H (ModelSEED/ProjectNotebooks), a genome-scale metabolic model of Gluconobacter oxydans 621H: 3 reactions and 3 genes.
The model file names no subsystems; reactions are grouped by the subsystem or pathway that their identifiers have in BiGG, VMH, KEGG or MetaCyc, so a group may be only a fragment of its pathway.

reaction | equation | compartment | EC | gene rule | PMID
myo-Inositol 1-phosphate phosphahydrolase | H2O + Inositol 1-phosphate -> L-Inositol + Phosphate + H+ | cytosol | 3.1.3.25 | peg_221 or peg_1982 | -
myo-Inositol 4-phosphate phosphahydrolase | Inositol 4-phosphate + H2O -> L-Inositol + Phosphate + H+ | cytosol | 3.1.3.25 | peg_221 or peg_1982 | -
2,4,6/3,5-Pentahydroxycyclohexanone hydro-lyase | 2-Inosose -> H2O + DKDI | cytosol | 4.2.1.44 | peg_1145 | -

Genes: peg_221, peg_1982, peg_1145

Subsystem: Inositol phosphate metabolism